One subsystem of Pseudomonas putida KT2440 merged with RP_model_1_4 (brsynth/rptools), a genome-scale metabolic model of Pseudomonas putida KT2440: 11 reactions and 17 genes.

1. R29CE564, EC 1.1.1.299, 1.1.1.37
   H(+) + NADH + oxaloacetate <-> NAD(+) + (S)-malate  (cytoplasm)
   Genes: MDH_PSEPK

2. R65B6F499, EC 1.2.1.88, 1.5.1.12
   1-pyrroline-5-carboxylate + 2 H2O + NAD(+) -> H(+) + NADH + L-glutamate  (cytoplasm)
   Genes: Q88D80_PSEPK

3. RF10CB6AE, EC 1.8.1.4
   (R)-dihydrolipoamide + NAD(+) <-> H(+) + NADH + (R)-lipoamide  (cytoplasm)
   Genes: Q88C17_PSEPK or Q88FB1_PSEPK

4. RED78552D, EC 4.2.1.2
   H2O + fumarate <-> (S)-malate  (cytoplasm)
   Genes: FUMC_PSEPK or Q88PA6_PSEPK or Q88PF3_PSEPK

5. RA3DDFF9E, EC 6.2.1.5
   CoA + succinate + ATP <-> ADP + phosphate + succinyl-CoA  (cytoplasm)
   Genes: Q88FB3_PSEPK and SUCC_PSEPK

6. RB5CAEC66, EC 2.3.1.61
   (R)-dihydrolipoamide + succinyl-CoA <-> CoA + S-succinyldihydrolipoamide  (cytoplasm)
   Genes: Q88FB0_PSEPK

7. RE0A51CB0, EC 1.3.5.1
   H(+) + succinate + FAD <-> FADH2 + fumarate  (cytoplasm)
   Genes: Q88FA5_PSEPK and Q88FA6_PSEPK and Q88FA7_PSEPK and Q88FA8_PSEPK

8. RFA5C4F15, EC 2.3.3.1, 2.3.3.16, 2.3.3.3
   H2O + acetyl-CoA + oxaloacetate -> H(+) + CoA + citrate  (cytoplasm)
   Genes: Q88FA4_PSEPK

9. RCB2584A5, EC 4.2.1.3
   citrate <-> H2O + cis-aconitate  (cytoplasm)
   Genes: Q88KF1_PSEPK or Q88L24_PSEPK

10. R79C39036, EC 4.2.1.3
   H2O + cis-aconitate <-> isocitrate  (cytoplasm)
   Genes: Q88KF1_PSEPK or Q88L24_PSEPK

11. REEB83731, EC 4.2.1.3
   citrate <-> isocitrate  (cytoplasm)
   Genes: Q88KF1_PSEPK or Q88L24_PSEPK

Genes: MDH_PSEPK, Q88D80_PSEPK, Q88KF1_PSEPK, Q88L24_PSEPK, Q88FB3_PSEPK, SUCC_PSEPK, Q88FB0_PSEPK, Q88FA5_PSEPK, Q88FA6_PSEPK, Q88FA7_PSEPK, Q88FA8_PSEPK, FUMC_PSEPK, Q88PA6_PSEPK, Q88PF3_PSEPK, Q88C17_PSEPK, Q88FB1_PSEPK, Q88FA4_PSEPK

Subsystem: seed:TCA Cycle/Oxaloacetate to Succinate